kegg:Ascorbate and aldarate metabolism in Escherichia coli K-12
Subsystem of Escherichia coli str. K-12 substr. MG1655 merged with RP_model_1_1 (brsynth/rptools), a genome-scale metabolic model of Escherichia coli K-12. It holds 10 reactions and 14 genes.
The model file names no subsystems; reactions are grouped by the subsystem or pathway that their identifiers have in BiGG, VMH, KEGG or MetaCyc, so a group may be only a fragment of its pathway.

1. R3141C59B, EC 5.1.3.4
   D-xylulose 5-phosphate ⇌ L-ribulose 5-phosphate  (cytoplasm)
   Genes: ARAD_ECOLI or SGBE_ECOLI or ULAF_ECOLI

2. RA653A78A, EC 1.1.1.130
   H(+) + NADH + 2,3-diketogulonate → 3-dehydro-L-gulonate + NAD(+)  (cytoplasm)
   Genes: DLGD_ECOLI

3. R32061F11, EC 2.7.1.53
   ATP + 3-dehydro-L-gulonate → H(+) + 3-dehydro-L-gulonate 6-phosphate + ADP  (cytoplasm)
   Genes: LYXK_ECOLI

4. R79087A0D, EC 4.1.1.85
   H(+) + 3-dehydro-L-gulonate 6-phosphate → L-xylulose 5-phosphate + CO2  (cytoplasm)
   Genes: SGBH_ECOLI or ULAD_ECOLI

5. R6B50E9D9, EC 5.-.-.-, 5.1.3.22
   L-xylulose 5-phosphate → L-ribulose 5-phosphate  (cytoplasm)
   Genes: ULAE_ECOLI

6. RF9FACACB, EC 1.1.1.22
   H2O + UDP-alpha-D-glucose + 2 NAD(+) → 3 H(+) + 2 NADH + UDP-alpha-D-glucuronate  (cytoplasm)
   Genes: UDG_ECOLI

7. RE115511D, EC 4.2.1.42
   galactarate → H2O + 5-dehydro-4-deoxy-D-glucarate  (cytoplasm)
   Genes: GARD_ECOLI

8. R3BECC731, EC 4.1.2.20
   5-dehydro-4-deoxy-D-glucarate → pyruvate + 2-hydroxy-3-oxopropanoate  (cytoplasm)
   Genes: GARL_ECOLI

9. RE4767C03, EC 4.2.1.40
   D-glucarate → H2O + 5-dehydro-4-deoxy-D-glucarate  (cytoplasm)
   Genes: GUDD_ECOLI or GUDX_ECOLI

10. REA90D0, EC 3.1.1.-
   H2O + L-ascorbate 6-phosphate → 3-dehydro-L-gulonate 6-phosphate  (cytoplasm)
   Genes: ULAG_ECOLI

Genes: ARAD_ECOLI, SGBE_ECOLI, ULAF_ECOLI, LYXK_ECOLI, GARL_ECOLI, ULAE_ECOLI, SGBH_ECOLI, ULAD_ECOLI, DLGD_ECOLI, GARD_ECOLI, GUDD_ECOLI, GUDX_ECOLI, ULAG_ECOLI, UDG_ECOLI